A KEGG organism pathway
Organism: Mucilaginibacter sp. PAMC 26640 (Prokaryotes > Bacteria > Bacteroidota > Mucilaginibacter)
Projected from a reference pathway through KEGG orthologs, so not all of it need apply to this organism.

Reactions:
  3-Oxohexanoyl-CoA <=> Butanoyl-CoA + Acetyl-CoA. Acetyl-CoA + Butanoyl-CoA <=> CoA + 3-Oxohexanoyl-CoA (R01177, EC 2.3.1.9). Catalysed by acetyl-CoA C-acetyltransferase: A0256_17840.
  Acetoacetyl-CoA <=> Acetyl-CoA. 2 Acetyl-CoA <=> CoA + Acetoacetyl-CoA (R00238, EC 2.3.1.9). Catalysed by acetyl-CoA C-acetyltransferase: A0256_17840.
  Hexadecanoic acid <=> Palmitoyl-CoA. ATP + Hexadecanoic acid + CoA <=> AMP + Palmitoyl-CoA + Diphosphate (R01280, EC 6.2.1.3). Catalysed by long-chain-fatty-acid---CoA ligase: A0256_16285.
  Glutaryl-CoA => Crotonoyl-CoA. Glutaryl-CoA + FAD <=> FADH2 + Crotonoyl-CoA + CO2 (R02487, EC 1.3.8.6). Catalysed by glutaryl-CoA dehydrogenase: A0256_15820.
  Primary alcohol <=> Aldehyde. Primary alcohol + NAD+ <=> Aldehyde + NADH + H+ (R00623, EC 1.1.1.1). Catalysed by S-(hydroxymethyl)glutathione dehydrogenase / alcohol dehydrogenase: A0256_18685; alcohol dehydrogenase, propanol-preferring: A0256_20065.

The pathway described above: Fatty acid degradation - Mucilaginibacter sp. PAMC 26640
KEGG pathway mup00071
Class: Metabolism > Lipid metabolism

Modules complete in this genome:
  beta-Oxidation, acyl-CoA synthesis (M00086)
